Oxidative Phosphorylation in an organism or community that the file does not name
Subsystem of model (segrelab/GEM-atcc27126), a genome-scale metabolic model of an organism or community that the file does not name. It holds 11 reactions and 15 genes.
The model file names no subsystems; reactions are grouped by the subsystem or pathway that their identifiers have in BiGG, VMH, KEGG or MetaCyc, so a group may be only a fragment of its pathway.

reaction | equation | compartment | EC | gene rule | PMID
rxn10126_c0: succinate dehyrdogenase | FADH2 + Ubiquinone-8 => FAD + H+ + Ubiquinol-8 | cytosol | - | MASE_RS09095 and MASE_RS09090 and MASE_RS09100 and MASE_RS09105 | -
rxn08976_c0: quinone reductase | NADH + H+ + 2-Demethylmenaquinone 8 => NAD + 2-Demethylmenaquinol 8 | cytosol | 1.6.5.3, 1.6.5.2 | MASE_RS18310 | -
rxn08792_c0: lactate oxidation | L-Lactate + Ubiquinone-8 => Pyruvate + Ubiquinol-8 | cytosol | 1.1.2.3 | MASE_RS17475 | -
rxn00104_c0: polyphosphate kinase | ATP + PPi + H+ <=> ADP + Triphosphate | cytosol | 2.7.4.1 | MASE_RS03615 | -
rxn09295_c0: NAD(P) transhydrogenase (periplasm) | NADH [cytosol] + NADP [cytosol] + 2 H+ [extracellular space] => NAD [cytosol] + NADPH [cytosol] + 2 H+ [cytosol] | several | 1.6.1.1 | MASE_RS18590 and MASE_RS18580 and MASE_RS18585 and MASE_RS15765 | -
rxn08734_c0: hydrogenase (ubiquinone-8: 2 protons) (periplasm) | 2 H+ [cytosol] + H2 [cytosol] + Ubiquinone-8 [cytosol] => 2 H+ [extracellular space] + Ubiquinol-8 [cytosol] | several | 1.18.99.1 | MASE_RS16980 and MASE_RS18105 | -
rxn09001_c0: Nitrate reductase (Ubiquinol-8) (periplasm) | H+ [extracellular space] + Nitrate [cytosol] + Ubiquinol-8 [cytosol] => H2O [cytosol] + Nitrite [cytosol] + Ubiquinone-8 [cytosol] | several | 1.7.99.4 | MASE_RS02775 | -
rxn08971_c0: NADH dehydrogenase (menaquinone-8 & 0 protons) | NADH + H+ + Menaquinone 8 => NAD + Menaquinol 8 | cytosol | 1.6.5.3 | MASE_RS18310 | -
rxn09003_c0: Nitrate reductase (Menaquinol-8) (periplasm) | H+ [extracellular space] + Nitrate [cytosol] + Menaquinol 8 [cytosol] => H2O [cytosol] + Nitrite [cytosol] + Menaquinone 8 [cytosol] | several | - | MASE_RS02775 | -
rxn08557_c0: glycerol-3-phosphate dehydrogenase (menaquinone-8) | Glycerol-3-phosphate + Menaquinone 8 => Glycerone-phosphate + Menaquinol 8 | cytosol | 1.1.99.5 | MASE_RS00945 | -
rxn08793_c0: L-Lactate dehydrogenase (menaquinone) | L-Lactate + Menaquinone 8 => Pyruvate + Menaquinol 8 | cytosol | 1.1.2.3 | MASE_RS17475 | -